Cholesterol metabolism in Solobacterium moorei DSM 22971
Subsystem of AGORA 1.03 Solobacterium moorei DSM 22971, a genome-scale metabolic model of Solobacterium moorei DSM 22971. It holds 3 reactions and 2 genes.

1. Dimethylallyltranstransferase, EC 2.5.1.1
   Dimethylallyl diphosphate + Isopentenyl diphosphate => Geranyl diphosphate + Diphosphate  (cytosol)
   Genes: unknown genes and g.207281.CDS.1094

2. Geranyltranstransferase, EC 2.5.1.10
   Geranyl diphosphate + Isopentenyl diphosphate => Farnesyl diphosphate + Diphosphate  (cytosol)
   Genes: unknown genes and g.207281.CDS.1094

3. Farnesyltranstransferase, EC 2.5.1.29
   Farnesyl diphosphate + Isopentenyl diphosphate => 2-trans,6-trans,10-trans-geranylgeranyl diphosphate(3-) + Diphosphate  (cytosol)
   Genes: g.207281.CDS.1245